One subsystem of ecModel_batch (SysBioChalmers/EnzymeConstrained_humanModels), a genome-scale metabolic model of Homo sapiens: 109 reactions and 29 genes.

reaction | equation | compartment | EC | gene rule | PMID
(arm) | ATP + deoxyribose → pmet_HMR_8074 | cytosol | - | BABAM2 or RBKS | -
(No1) | 2.8345e-05 prot_Q9NXR7 [extracellular] + pmet_HMR_8074 [cytosol] → 2-deoxy-D-ribose-5-phosphate [cytosol] + ADP [cytosol] + H+ [cytosol] | several | - | BABAM2 | -
(No1) | 2-deoxy-D-ribose-5-phosphate [cytosol] + 0.0034014 prot_Q9Y315 [extracellular] → acetaldehyde [cytosol] + GAP [cytosol] | several | - | DERA | -
(reversible) (No1) | acetaldehyde [cytosol] + GAP [cytosol] + 0.0034014 prot_Q9Y315 [extracellular] → 2-deoxy-D-ribose-5-phosphate [cytosol] | several | - | DERA | -
(reversible) (arm) | 2-deoxy-D-ribose-5-phosphate → pmet_HMR_4710_REV | cytosol | - | PGM2 or ST20 | -
(reversible) (No1) | 1.6751e-07 prot_Q96G03 [extracellular] + pmet_HMR_4710_REV [cytosol] → 2-deoxy-D-ribose-1-phosphate [cytosol] | several | - | PGM2 | -
(arm) | 2-deoxy-D-ribose-1-phosphate → pmet_HMR_4710 | cytosol | - | PGM2 or ST20 | -
(No1) | 1.6751e-07 prot_Q96G03 [extracellular] + pmet_HMR_4710 [cytosol] → 2-deoxy-D-ribose-5-phosphate [cytosol] | several | - | PGM2 | -
(No2) | pmet_HMR_4710 [cytosol] + 1.6751e-07 prot_Q9HBF5 [extracellular] → 2-deoxy-D-ribose-5-phosphate [cytosol] | several | - | ST20 | -
(reversible) (No2) | 1.6751e-07 prot_Q9HBF5 [extracellular] + pmet_HMR_4710_REV [cytosol] → 2-deoxy-D-ribose-1-phosphate [cytosol] | several | - | ST20 | -
(No1) | GAP [cytosol] + sedoheptulose-7-phosphate [cytosol] + 1.443e-05 prot_P37837 [extracellular] → erythrose-4-phosphate [cytosol] + fructose-6-phosphate [cytosol] | several | - | TALDO1 | -
(arm) | D-xylulose-5-phosphate + erythrose-4-phosphate → pmet_HMR_4404 | cytosol | - | TKTL1 or TKTL2 or TKT | -
(No1) | pmet_HMR_4404 [cytosol] + 1.1933e-05 prot_P51854 [extracellular] → fructose-6-phosphate [cytosol] + GAP [cytosol] | several | - | TKTL1 | -
(reversible) (arm) | fructose-6-phosphate + GAP → pmet_HMR_4404_REV | cytosol | - | TKTL1 or TKTL2 or TKT | -
(reversible) (No1) | 1.1933e-05 prot_P51854 [extracellular] + pmet_HMR_4404_REV [cytosol] → D-xylulose-5-phosphate [cytosol] + erythrose-4-phosphate [cytosol] | several | - | TKTL1 | -
(arm) | D-xylulose-5-phosphate → pmet_HMR_4477 | cytosol | - | RPE or RPEL1 | -
(No1) | pmet_HMR_4477 [cytosol] + 3.9124e-08 prot_Q96AT9 [extracellular] → ribulose-5-phosphate [cytosol] | several | - | RPE | -
Ribulose 5-Phosphate 3-Epimerase (No1) | 2 ribulose-5-phosphate [cytosol] + 3.9124e-08 prot_Q96AT9 [extracellular] → 2 D-xylulose-5-phosphate [cytosol] | several | - | RPE | -
(arm) | D-xylulose-5-phosphate + ribose-5-phosphate → pmet_HMR_4501 | cytosol | - | TKTL1 or TKTL2 or TKT | -
(No1) | 1.1933e-05 prot_P51854 [extracellular] + pmet_HMR_4501 [cytosol] → GAP [cytosol] + sedoheptulose-7-phosphate [cytosol] | several | - | TKTL1 | -
(reversible) (arm) | GAP + sedoheptulose-7-phosphate → pmet_HMR_4501_REV | cytosol | - | TKTL1 or TKTL2 or TKT | -
(reversible) (No1) | 1.1933e-05 prot_P51854 [extracellular] + pmet_HMR_4501_REV [cytosol] → D-xylulose-5-phosphate [cytosol] + ribose-5-phosphate [cytosol] | several | - | TKTL1 | -
Ribulose 5-Phosphate 3-Epimerase (reversible) (No1) | 2 D-xylulose-5-phosphate [cytosol] + 3.9124e-08 prot_Q96AT9 [extracellular] → 2 ribulose-5-phosphate [cytosol] | several | - | RPE | -
(reversible) (No1) | ribulose-5-phosphate [cytosol] + 8.0749e-08 prot_P49247 [extracellular] → ribose-5-phosphate [cytosol] | several | - | RPIA | -
(arm) | ATP + ribose-5-phosphate → pmet_HMR_4052 | cytosol | - | PRPS2 or PRPS1 or PRPS1L1 | -
(No1) | pmet_HMR_4052 [cytosol] + 0.00042088 prot_P11908 [extracellular] → AMP [cytosol] + H+ [cytosol] + PRPP [cytosol] | several | - | PRPS2 | -
(No2) | pmet_HMR_4052 [cytosol] + 0.00042088 prot_P60891 [extracellular] → AMP [cytosol] + H+ [cytosol] + PRPP [cytosol] | several | - | PRPS1 | -
(No3) | pmet_HMR_4052 [cytosol] + 0.00042088 prot_P21108 [extracellular] → AMP [cytosol] + H+ [cytosol] + PRPP [cytosol] | several | - | PRPS1L1 | -
(arm) | ADP + H+ + ribose-5-phosphate → pmet_HMR_4350 | cytosol | - | BABAM2 or RBKS | -
(No1) | pmet_HMR_4350 [cytosol] + 2.6709e-05 prot_Q9NXR7 [extracellular] → ATP [cytosol] + ribose [cytosol] | several | - | BABAM2 | -
(arm) | H+ + NADH + ribose → pmet_HMR_4841 | cytosol | - | ALDH3B1 or ALDH3A1 or ALDH3B2 or ALDH1A3 | -
(No1) | 5.2411e-06 prot_P43353 [extracellular] + pmet_HMR_4841 [cytosol] → NAD+ [cytosol] + ribitol [cytosol] | several | - | ALDH3B1 | -
(reversible) (arm) | NAD+ + ribitol → pmet_HMR_4841_REV | cytosol | - | ALDH3B1 or ALDH3A1 or ALDH3B2 or ALDH1A3 | -
(reversible) (No1) | 6.132e-06 prot_P43353 [extracellular] + pmet_HMR_4841_REV [cytosol] → H+ [cytosol] + NADH [cytosol] + ribose [cytosol] | several | - | ALDH3B1 | -
(reversible) (arm) | ATP + ribose → pmet_HMR_4350_REV | cytosol | - | BABAM2 or RBKS | -
(reversible) (No1) | 2.8345e-05 prot_Q9NXR7 [extracellular] + pmet_HMR_4350_REV [cytosol] → ADP [cytosol] + H+ [cytosol] + ribose-5-phosphate [cytosol] | several | - | BABAM2 | -
(No1) | ribose-5-phosphate [cytosol] + 8.0749e-08 prot_P49247 [extracellular] → ribulose-5-phosphate [cytosol] | several | - | RPIA | -
(reversible) (arm) | ribulose-5-phosphate → pmet_HMR_4477_REV | cytosol | - | RPE or RPEL1 | -
(reversible) (No1) | 3.9124e-08 prot_Q96AT9 [extracellular] + pmet_HMR_4477_REV [cytosol] → D-xylulose-5-phosphate [cytosol] | several | - | RPE | -
(reversible) (No2) | 3.9124e-08 prot_Q2QD12 [extracellular] + pmet_HMR_4477_REV [cytosol] → D-xylulose-5-phosphate [cytosol] | several | - | RPEL1 | -
(reversible) (arm) | ribose-5-phosphate → pmet_HMR_4354_REV | cytosol | - | PGM1 or PGM2 | -
(reversible) (No1) | 1.6751e-07 prot_P36871 [extracellular] + pmet_HMR_4354_REV [cytosol] → ribose-1-phosphate [cytosol] | several | - | PGM1 | -
(arm) | ribose-1-phosphate → pmet_HMR_4354 | cytosol | - | PGM1 or PGM2 | -
(No1) | 1.6751e-07 prot_P36871 [extracellular] + pmet_HMR_4354 [cytosol] → ribose-5-phosphate [cytosol] | several | - | PGM1 | -
(No2) | 1.6751e-07 prot_Q96G03 [extracellular] + pmet_HMR_4354 [cytosol] → ribose-5-phosphate [cytosol] | several | - | PGM2 | -
(reversible) (No2) | 1.6751e-07 prot_Q96G03 [extracellular] + pmet_HMR_4354_REV [cytosol] → ribose-1-phosphate [cytosol] | several | - | PGM2 | -
(reversible) (No2) | 2.8345e-05 prot_Q9H477 [extracellular] + pmet_HMR_4350_REV [cytosol] → ADP [cytosol] + H+ [cytosol] + ribose-5-phosphate [cytosol] | several | - | RBKS | -
(reversible) (No2) | 6.132e-06 prot_P30838 [extracellular] + pmet_HMR_4841_REV [cytosol] → H+ [cytosol] + NADH [cytosol] + ribose [cytosol] | several | - | ALDH3A1 | -
(reversible) (No3) | 6.132e-06 prot_P48448 [extracellular] + pmet_HMR_4841_REV [cytosol] → H+ [cytosol] + NADH [cytosol] + ribose [cytosol] | several | - | ALDH3B2 | -
(reversible) (No4) | 6.132e-06 prot_P47895 [extracellular] + pmet_HMR_4841_REV [cytosol] → H+ [cytosol] + NADH [cytosol] + ribose [cytosol] | several | - | ALDH1A3 | -
(No2) | 5.2411e-06 prot_P30838 [extracellular] + pmet_HMR_4841 [cytosol] → NAD+ [cytosol] + ribitol [cytosol] | several | - | ALDH3A1 | -
(No3) | 5.2411e-06 prot_P48448 [extracellular] + pmet_HMR_4841 [cytosol] → NAD+ [cytosol] + ribitol [cytosol] | several | - | ALDH3B2 | -
(No4) | 5.2411e-06 prot_P47895 [extracellular] + pmet_HMR_4841 [cytosol] → NAD+ [cytosol] + ribitol [cytosol] | several | - | ALDH1A3 | -
(No2) | 2.6709e-05 prot_Q9H477 [extracellular] + pmet_HMR_4350 [cytosol] → ATP [cytosol] + ribose [cytosol] | several | - | RBKS | -
(reversible) (No2) | 1.1933e-05 prot_Q9H0I9 [extracellular] + pmet_HMR_4501_REV [cytosol] → D-xylulose-5-phosphate [cytosol] + ribose-5-phosphate [cytosol] | several | - | TKTL2 | -
(reversible) (No3) | 1.1933e-05 prot_P29401 [extracellular] + pmet_HMR_4501_REV [cytosol] → D-xylulose-5-phosphate [cytosol] + ribose-5-phosphate [cytosol] | several | - | TKT | -
(reversible) (arm) | ATP + sedoheptulose-7-phosphate → pmet_HMR_4567_REV | cytosol | - | PFKP or PFKL or PFKM | -
(reversible) (No1) | 7.7809e-07 prot_Q01813 [extracellular] + pmet_HMR_4567_REV [cytosol] → ADP [cytosol] + H+ [cytosol] + sedoheptulose-1,7-bisphosphate [cytosol] | several | - | PFKP | -
(arm) | ADP + H+ + sedoheptulose-1,7-bisphosphate → pmet_HMR_4567 | cytosol | - | PFKP or PFKL or PFKM | -
(No1) | 7.7809e-07 prot_Q01813 [extracellular] + pmet_HMR_4567 [cytosol] → ATP [cytosol] + sedoheptulose-7-phosphate [cytosol] | several | - | PFKP | -
(reversible) (arm) | sedoheptulose-7-phosphate + UTP → pmet_HMR_4568_REV | cytosol | - | PFKP or PFKL or PFKM | -
(reversible) (No1) | 7.7809e-07 prot_Q01813 [extracellular] + pmet_HMR_4568_REV [cytosol] → H+ [cytosol] + sedoheptulose-1,7-bisphosphate [cytosol] + UDP [cytosol] | several | - | PFKP | -
(arm) | H+ + sedoheptulose-1,7-bisphosphate + UDP → pmet_HMR_4568 | cytosol | - | PFKP or PFKL or PFKM | -
(No1) | 7.7809e-07 prot_Q01813 [extracellular] + pmet_HMR_4568 [cytosol] → sedoheptulose-7-phosphate [cytosol] + UTP [cytosol] | several | - | PFKP | -
(No2) | 7.7809e-07 prot_P17858 [extracellular] + pmet_HMR_4568 [cytosol] → sedoheptulose-7-phosphate [cytosol] + UTP [cytosol] | several | - | PFKL | -
(No3) | 7.7809e-07 prot_P08237 [extracellular] + pmet_HMR_4568 [cytosol] → sedoheptulose-7-phosphate [cytosol] + UTP [cytosol] | several | - | PFKM | -
(reversible) (No2) | 7.7809e-07 prot_P17858 [extracellular] + pmet_HMR_4568_REV [cytosol] → H+ [cytosol] + sedoheptulose-1,7-bisphosphate [cytosol] + UDP [cytosol] | several | - | PFKL | -
(reversible) (No3) | 7.7809e-07 prot_P08237 [extracellular] + pmet_HMR_4568_REV [cytosol] → H+ [cytosol] + sedoheptulose-1,7-bisphosphate [cytosol] + UDP [cytosol] | several | - | PFKM | -
(No2) | 7.7809e-07 prot_P17858 [extracellular] + pmet_HMR_4567 [cytosol] → ATP [cytosol] + sedoheptulose-7-phosphate [cytosol] | several | - | PFKL | -
(No3) | 7.7809e-07 prot_P08237 [extracellular] + pmet_HMR_4567 [cytosol] → ATP [cytosol] + sedoheptulose-7-phosphate [cytosol] | several | - | PFKM | -
(reversible) (No2) | 7.7809e-07 prot_P17858 [extracellular] + pmet_HMR_4567_REV [cytosol] → ADP [cytosol] + H+ [cytosol] + sedoheptulose-1,7-bisphosphate [cytosol] | several | - | PFKL | -
(reversible) (No3) | 7.7809e-07 prot_P08237 [extracellular] + pmet_HMR_4567_REV [cytosol] → ADP [cytosol] + H+ [cytosol] + sedoheptulose-1,7-bisphosphate [cytosol] | several | - | PFKM | -
(No2) | 1.1933e-05 prot_Q9H0I9 [extracellular] + pmet_HMR_4501 [cytosol] → GAP [cytosol] + sedoheptulose-7-phosphate [cytosol] | several | - | TKTL2 | -
(No3) | 1.1933e-05 prot_P29401 [extracellular] + pmet_HMR_4501 [cytosol] → GAP [cytosol] + sedoheptulose-7-phosphate [cytosol] | several | - | TKT | -
(No2) | pmet_HMR_4477 [cytosol] + 3.9124e-08 prot_Q2QD12 [extracellular] → ribulose-5-phosphate [cytosol] | several | - | RPEL1 | -
(reversible) (No1) | erythrose-4-phosphate [cytosol] + fructose-6-phosphate [cytosol] + 1.443e-05 prot_P37837 [extracellular] → GAP [cytosol] + sedoheptulose-7-phosphate [cytosol] | several | - | TALDO1 | -
(reversible) (No2) | 1.1933e-05 prot_Q9H0I9 [extracellular] + pmet_HMR_4404_REV [cytosol] → D-xylulose-5-phosphate [cytosol] + erythrose-4-phosphate [cytosol] | several | - | TKTL2 | -
(reversible) (No3) | 1.1933e-05 prot_P29401 [extracellular] + pmet_HMR_4404_REV [cytosol] → D-xylulose-5-phosphate [cytosol] + erythrose-4-phosphate [cytosol] | several | - | TKT | -
(No2) | pmet_HMR_4404 [cytosol] + 1.1933e-05 prot_Q9H0I9 [extracellular] → fructose-6-phosphate [cytosol] + GAP [cytosol] | several | - | TKTL2 | -
(No3) | pmet_HMR_4404 [cytosol] + 1.1933e-05 prot_P29401 [extracellular] → fructose-6-phosphate [cytosol] + GAP [cytosol] | several | - | TKT | -
(No2) | 2.8345e-05 prot_Q9H477 [extracellular] + pmet_HMR_8074 [cytosol] → 2-deoxy-D-ribose-5-phosphate [cytosol] + ADP [cytosol] + H+ [cytosol] | several | - | RBKS | -
(No1) | glucose-6-phosphate [endoplasmic reticulum] + NADP+ [endoplasmic reticulum] + 1.1067e-06 prot_P11413 [extracellular] → glucono-1,5-lactone-6-phosphate [endoplasmic reticulum] + H+ [endoplasmic reticulum] + NADPH [endoplasmic reticulum] | several | - | G6PD | -
(arm) | glucono-1,5-lactone-6-phosphate + H2O → pmet_HMR_4623 | endoplasmic reticulum | - | H6PD or PGLS | -
(No1) | pmet_HMR_4623 [endoplasmic reticulum] + 1.8181e-07 prot_O95479 [extracellular] → 6-phospho-D-gluconate [endoplasmic reticulum] + H+ [endoplasmic reticulum] | several | - | H6PD | -
(No1) | 6-phospho-D-gluconate [endoplasmic reticulum] + NADP+ [endoplasmic reticulum] + 3.8052e-06 prot_P52209 [extracellular] → CO2 [endoplasmic reticulum] + NADPH [endoplasmic reticulum] + ribulose-5-phosphate [endoplasmic reticulum] | several | - | PGD | -
(reversible) (No1) | ribulose-5-phosphate [endoplasmic reticulum] + 8.0749e-08 prot_P49247 [extracellular] → ribose-5-phosphate [endoplasmic reticulum] | several | - | RPIA | -
(No1) | ribose-5-phosphate [endoplasmic reticulum] + 8.0749e-08 prot_P49247 [extracellular] → ribulose-5-phosphate [endoplasmic reticulum] | several | - | RPIA | -
(No2) | pmet_HMR_4623 [endoplasmic reticulum] + 1.8181e-07 prot_O95336 [extracellular] → 6-phospho-D-gluconate [endoplasmic reticulum] + H+ [endoplasmic reticulum] | several | - | PGLS | -
(arm) | glucono-1,5-lactone-6-phosphate + H+ + NADH → pmet_HMR_8653 | endoplasmic reticulum | - | H6PD or PGLS | -
(No1) | 1.8181e-07 prot_O95479 [extracellular] + pmet_HMR_8653 [endoplasmic reticulum] → glucose-6-phosphate [endoplasmic reticulum] + NAD+ [endoplasmic reticulum] | several | - | H6PD | -
(reversible) (arm) | glucose-6-phosphate + NAD+ → pmet_HMR_8653_REV | endoplasmic reticulum | - | H6PD or PGLS | -
(reversible) (No1) | 5.3316e-10 prot_O95479 [extracellular] + pmet_HMR_8653_REV [endoplasmic reticulum] → glucono-1,5-lactone-6-phosphate [endoplasmic reticulum] + H+ [endoplasmic reticulum] + NADH [endoplasmic reticulum] | several | - | H6PD | -
(reversible) (No2) | 1.8181e-07 prot_O95336 [extracellular] + pmet_HMR_8653_REV [endoplasmic reticulum] → glucono-1,5-lactone-6-phosphate [endoplasmic reticulum] + H+ [endoplasmic reticulum] + NADH [endoplasmic reticulum] | several | - | PGLS | -
(No2) | 1.8181e-07 prot_O95336 [extracellular] + pmet_HMR_8653 [endoplasmic reticulum] → glucose-6-phosphate [endoplasmic reticulum] + NAD+ [endoplasmic reticulum] | several | - | PGLS | -
(No1) | glucono-1,5-lactone-6-phosphate [cytosol] + H+ [cytosol] + NADPH [cytosol] + 4.8648e-07 prot_P11413 [extracellular] → glucose-6-phosphate [cytosol] + NADP+ [cytosol] | several | - | G6PD | -
Glucose 6-Phosphate Dehydrogenase (No1) | 3 glucose-6-phosphate [cytosol] + 3 NADP+ [cytosol] + 3.3201e-06 prot_P11413 [extracellular] → 3 glucono-1,5-lactone-6-phosphate [cytosol] + 3 H+ [cytosol] + 3 NADPH [cytosol] | several | - | G6PD | -
(arm) | glucono-1,5-lactone-6-phosphate + H2O → pmet_HMR_4625 | cytosol | - | H6PD or PGLS | -
(No1) | 1.8181e-07 prot_O95479 [extracellular] + pmet_HMR_4625 [cytosol] → 6-phospho-D-gluconate [cytosol] + H+ [cytosol] | several | - | H6PD | -
(No1) | 6-phospho-D-gluconate [cytosol] + NADP+ [cytosol] + 3.8052e-06 prot_P52209 [extracellular] → CO2 [cytosol] + NADPH [cytosol] + ribulose-5-phosphate [cytosol] | several | - | PGD | -
(arm) | 6-phospho-D-gluconate + ADP + H+ → pmet_HMR_4476 | cytosol | - | SAT1 or SAT2 | -
(No1) | pmet_HMR_4476 [cytosol] + 4.9383e-06 prot_P21673 [extracellular] → ATP [cytosol] + D-gluconic acid [cytosol] | several | - | SAT1 | -
(reversible) (arm) | ATP + D-gluconic acid → pmet_HMR_4476_REV | cytosol | - | SAT1 or SAT2 | -
(reversible) (No1) | 4.9383e-06 prot_P21673 [extracellular] + pmet_HMR_4476_REV [cytosol] → 6-phospho-D-gluconate [cytosol] + ADP [cytosol] + H+ [cytosol] | several | - | SAT1 | -
Phosphogluconate Dehydrogenase (No1) | 3 6-phospho-D-gluconate [cytosol] + 3 NADP+ [cytosol] + 1.1416e-05 prot_P52209 [extracellular] → 3 CO2 [cytosol] + 3 NADPH [cytosol] + 3 ribulose-5-phosphate [cytosol] | several | - | PGD | -
(reversible) (No2) | 4.9383e-06 prot_Q96F10 [extracellular] + pmet_HMR_4476_REV [cytosol] → 6-phospho-D-gluconate [cytosol] + ADP [cytosol] + H+ [cytosol] | several | - | SAT2 | -
(No2) | pmet_HMR_4476 [cytosol] + 4.9383e-06 prot_Q96F10 [extracellular] → ATP [cytosol] + D-gluconic acid [cytosol] | several | - | SAT2 | -
(No2) | 1.8181e-07 prot_O95336 [extracellular] + pmet_HMR_4625 [cytosol] → 6-phospho-D-gluconate [cytosol] + H+ [cytosol] | several | - | PGLS | -
6-Phosphogluconolactonase (No1) | 3 glucono-1,5-lactone-6-phosphate [cytosol] + 3 H2O [cytosol] + 1.8181e-07 prot_O95336 [extracellular] → 3 6-phospho-D-gluconate [cytosol] + 3 H+ [cytosol] | several | - | PGLS | -
(reversible) (No1) | glucose-6-phosphate [cytosol] + NADP+ [cytosol] + 1.1067e-06 prot_P11413 [extracellular] → glucono-1,5-lactone-6-phosphate [cytosol] + H+ [cytosol] + NADPH [cytosol] | several | - | G6PD | -

Genes: PRPS2, PRPS1, PRPS1L1, G6PD, BABAM2, RBKS, RPIA, PGM1, PGM2, DERA, TKTL1, TKTL2, TKT, PGD, SAT1, SAT2, RPE, RPEL1, TALDO1, PFKP, PFKL, PFKM, H6PD, PGLS, ST20, ALDH3B1, ALDH3A1, ALDH3B2, ALDH1A3

Subsystem: Pentose phosphate pathway